# Cardiolipin Biosynthesis CL(i-12:0/a-13:0/15:0/19:0) (SMP0350447)

Organism: Homo sapiens
Category: Metabolite Pathway / Metabolic

## Summary
Cardiolipin (CL) is an important component of the inner mitochondrial membrane where it constitutes about 20% of the total lipid composition. It is essential for the optimal function of numerous enzymes that are involved in mitochondrial energy metabolism (Wikipedia). Cardiolipin biosynthesis occurs mainly in the mitochondria, but there also exists an alternative synthesis route for CDP-diacylglycerol that takes place in the endoplasmic reticulum. This second route may supplement this pathway. All membrane-localized enzymes are coloured dark green in the image. First, dihydroxyacetone phosphate (or glycerone phosphate) from glycolysis is used by the cytosolic enzyme glycerol-3-phosphate dehydrogenase [NAD(+)] to synthesize sn-glycerol 3-phosphate. Second, the mitochondrial outer membrane enzyme glycerol-3-phosphate acyltransferase esterifies an acyl-group to the sn-1 position of sn-glycerol 3-phosphate to form 1-acyl-sn-glycerol 3-phosphate (lysophosphatidic acid or LPA). Third, the enzyme 1-acyl-sn-glycerol-3-phosphate acyltransferase converts LPA into phosphatidic acid (PA or 1,2-diacyl-sn-glycerol 3-phosphate) by esterifying an acyl-group to the sn-2 position of the glycerol backbone. PA is then transferred to the inner mitochondrial membrane to continue cardiolipin synthesis. Fourth, magnesium-dependent phosphatidate cytidylyltransferase catalyzes the conversion of PA into CDP-diacylglycerol. Fifth, CDP-diacylglycerol--glycerol-3-phosphate 3-phosphatidyltransferase synthesizes phosphatidylglycerophosphate (PGP). Sixth, phosphatidylglycerophosphatase and protein-tyrosine phosphatase dephosphorylates PGP to form phosphatidylglycerol (PG). Last, cardiolipin synthase catalyzes the synthesis of cardiolipin by transferring a phosphatidyl group from a second CDP-diacylglycerol to PG. It requires a divalent metal cation cofactor.

## References
PMID 16678169, PMID 21173190, PMID 22409430, PMID 16460752, PMID 24549054, PMID 7772607, PMID 14702039, PMID 17974005